One subsystem of Diaphorobacter-nitroreducens (paromita98/RECONSTRUCTION-OF-GENOME-SCALE-METABOLIC-MODEL), a genome-scale metabolic model of Diaphorobacter nitroreducens: 7 reactions and 6 genes.

1. nitric-oxide:ferricytochrome-c oxidoreductase, EC 1.7.2.1, 1.9.3.2
   2 H+ [cytosol] + Cytochrome c2+ [cytosol] + Nitrite [extracellular space] => Cytochrome c3+ [cytosol] + H2O [extracellular space] + NO [extracellular space]
   Genes: NZ_CP016278_1_1217189_1218739

2. Nitrogen:(NAD) oxidoreductase (N2O-forming), EC 1.7.2.4
   H+ + NADH + Nitrous oxide => H2O + NAD + N2  (cytosol)
   Genes: NZ_CP016278_1_2078882_2080621

3. NarA, EC 1.7.5.1
   Nitrate + Ubiquinol-8 => H2O + Nitrite + Ubiquinone-8  (cytosol)
   Genes: (NZ_CP016278_1_155838_157355 or NZ_CP016278_1_2802123_2800609) and NZ_CP016278_1_2799885_2799202 and NZ_CP016278_1_2805930_2802169

4. nitric-oxide:ferricytochrome-c2 oxidoreductase, EC 1.7.2.1, 1.9.3.2
   2 H+ + Nitrite + Ferrocytochrome c2 => H2O + NO + Ferricytochrome c2  (cytosol)
   Genes: NZ_CP016278_1_1217189_1218739

5. nitric-oxide:oxidized azurin oxidoreductase, EC 1.7.2.1, 1.9.3.2
   2 H+ + Nitrite + Reduced azurin => H2O + NO + Oxidized azurin  (cytosol)
   Genes: NZ_CP016278_1_1217189_1218739

6. Nitrite reductase (NO forming), EC 1.7.2.1, 1.9.3.2
   2 H+ + Nitrite + Cytochrome c2+ => H2O + Cytochrome c3+ + NO  (cytosol)
   Genes: NZ_CP016278_1_1217189_1218739

7. nitrous-oxide reductase, EC 1.7.2.4
   2 Cytochrome c2+ [cytosol] + 2 H+ [extracellular space] + Nitrous oxide [cytosol] => H2O [cytosol] + 2 Cytochrome c3+ [cytosol] + N2 [cytosol]
   Genes: NZ_CP016278_1_2078882_2080621

Genes: NZ_CP016278_1_1217189_1218739, NZ_CP016278_1_2078882_2080621, NZ_CP016278_1_155838_157355, NZ_CP016278_1_2802123_2800609, NZ_CP016278_1_2799885_2799202, NZ_CP016278_1_2805930_2802169

Subsystem: nitrate reduction I (denitrification)